1749074.0 (lanl/friendlyNets): genome-scale metabolic model of Mycoplasma sp. (ex Biomphalaria glabrata)
File 1749074.0.xml in the GitHub repository lanl/friendlyNets.

The model has 520 reactions, 538 metabolites and 189 genes. Metabolites by compartment: cytosol 466, extracellular space 72.
The model file names no subsystems; reactions are grouped by the subsystem or pathway that their identifiers have in BiGG, VMH, KEGG or MetaCyc, so a group may be only a fragment of its pathway.

Subsystems (reactions, genes):
- Reactions with no subsystem: 96, 100
- Transport: 78, 10
- Exchange and demand reactions: 75, 0
- Purine metabolism: 46, 23
- Pyrimidine metabolism: 26, 14
- Lipopolysaccharide biosynthesis: 18, 0
- Porphyrin and chlorophyll metabolism: 14, 1
- Glycolysis / Gluconeogenesis: 10, 9
- Nicotinate and nicotinamide metabolism: 9, 6
- Terpenoid backbone biosynthesis: 9, 2
- Ubiquinone and other terpenoid-quinone biosynthesis: 9, 0
- One carbon pool by folate: 7, 5
- Glycine, serine and threonine metabolism: 6, 2
- Amino sugar and nucleotide sugar metabolism: 6, 3
- Alanine, aspartate and glutamate metabolism: 6, 4
- Cysteine and methionine metabolism: 5, 2
- Pantothenate and CoA biosynthesis: 5, 3
- Pentose phosphate pathway: 5, 5
- Peptidoglycan biosynthesis: 4, 1
- Lysine biosynthesis: 4, 1
- Streptomycin biosynthesis: 4, 0
- Methane metabolism: 3, 3
- Propanoate metabolism: 3, 4
- Fructose and mannose metabolism: 3, 2
- Arginine and proline metabolism: 3, 1
- Sulfur metabolism: 3, 1
- superpathway of chorismate metabolism: 3, 0
- Synthesis and degradation of ketone bodies: 3, 0
- ubiquinol-8 biosynthesis (eukaryotic): 3, 0
- glycine biosynthesis II: 3, 0
- mevalonate pathway III (archaea): 3, 0
- Taurine and hypotaurine metabolism: 2, 2
- Glycerophospholipid metabolism: 2, 1
- Riboflavin metabolism: 2, 1
- Carbon fixation in photosynthetic organisms: 2, 3
- Galactose metabolism: 2, 2
- Glutathione metabolism: 2, 3
- Thiamine metabolism: 2, 1
- Folate biosynthesis: 2, 1
- Lipid A-core biosynthesis (E. coli K-12): 2, 0
- glycine betaine biosynthesis IV (from glycine): 2, 0
- Biotin metabolism: 2, 0
- UDP-N-acetylmuramoyl-pentapeptide biosynthesis III (meso-diaminopimelate containing): 2, 0
- sulfide oxidation III (persulfide dioxygenase): 2, 0
- 2-aminoethylphosphonate degradation III: 2, 0
- (aminomethyl)phosphonate degradation: 1, 1
- Phenylalanine metabolism: 1, 1
- Vitamin B6 metabolism: 1, 1
- ATP biosynthesis: 1, 4
- Glycerolipid metabolism: 1, 1
- sedoheptulose bisphosphate bypass: 1, 1
- Pyruvate metabolism: 1, 2
- Nitrogen metabolism: 1, 0
- Lysine degradation: 1, 0
- Valine, leucine and isoleucine biosynthesis: 1, 0
- Tryptophan metabolism: 1, 0
- L-lysine degradation VII: 1, 0
- superpathway of (Kdo)2-lipid A biosynthesis: 1, 0
- Fatty Acid Degradation: 1, 0
- Glyoxylate and dicarboxylate metabolism: 1, 0
- rubber biosynthesis: 1, 0
- pyridoxal 5'-phosphate biosynthesis II: 1, 0
- mixed acid fermentation: 1, 0
- L-cysteine degradation II: 1, 0
- sulfur oxidation II (Fe+3-dependent): 1, 0

Biomass reaction biomass: 0.00280616 Calomide + 0.00280616 Ubiquinone-8 + 0.00280616 Heme + 0.0250106 Peptidoglycan polymer (n subunits) + 0.00280616 Menaquinone 8 + 0.00280616 Siroheme + 0.0311453 phosphatidylethanolamine dioctadecanoyl + 0.0311453 Phosphatidylglycerol dioctadecanoyl + 0.00280616 Sulfate + 0.00280616 Mn2+ + 0.00280616 Zn2+ + 0.00280616 BIOT + 0.246697 L-Arginine + 0.0157642 TTP + 0.00280616 GSH + 0.00280616 Co2+ + 0.0250106 core oligosaccharide lipid A + 0.00280616 2-Demethylmenaquinone 8 + 0.241799 L-Isoleucine + 0.00280616 5-Methyltetrahydrofolate + 0.00280616 Ca2+ + 0.0311453 Stearoylcardiolipin (B. subtilis) + 0.0162769 dCTP + 0.00280616 UDP-N-acetylglucosamine + 0.00280616 Cl- + 0.352233 L-Valine + 0.0250106 Bactoprenyl diphosphate + 0.0472019 L-Tryptophan + 0.00280616 TPP + 0.285438 L-Lysine + 0.00280616 Tetrahydrofolate + 0.00280616 Fe2+ + 0.00280616 Riboflavin + 0.00280616 NAD + 40.1102 ATP + 0.219088 L-Glutamate + 0.0908319 UTP + 0.00280616 FMN + 0.00280616 Spermidine + 0.00280616 CoA + 0.427934 L-Alanine + DNA replication + 0.211073 L-Threonine + 0.00280616 10-Formyltetrahydrofolate + 0.00280616 Pyridoxal phosphate + 0.00280616 ACP + 0.00280616 S-Adenosyl-L-methionine + Protein biosynthesis + 0.135407 GTP + 0.375389 L-Leucine + 0.00280616 Cu2+ + 0.200831 L-Aspartate + 0.184355 L-Proline + 0.0841036 CTP + 0.219088 L-Glutamine + 0.00280616 NADP + 0.50987 Glycine + 0.154519 L-Phenylalanine + RNA transcription + 0.00280616 Putrescine + 0.200831 L-Asparagine + 0.127801 L-Methionine + 0.0157642 dATP + 0.120677 L-Tyrosine + 0.0162769 dGTP + 0.00280616 fe3 + 0.0761465 L-Cysteine + 0.0792636 L-Histidine + 35.5403 H2O + 0.00280616 FAD + 0.179456 L-Serine + 0.00280616 K+ + 0.00280616 Mg => Biomass + 0.00280616 Dimethylbenzimidazole + 0.0250106 Peptidoglycan polymer (n-1 subunits) + 0.00280616 Cobinamide + 0.00280616 apo-ACP + 40 ADP + 40 H+ + 0.4846 PPi + 39.9972 Phosphate